Naphthalene degradation - Streptococcus pneumoniae D39 (virulent serotype 2)
KEGG pathway spd00626
Organism: Streptococcus pneumoniae D39 (virulent serotype 2) (Prokaryotes > Bacteria > Bacilli > Streptococcus)
The steps and any description are KEGG's general ones. This genome's genes are matched to them by orthology.
Class: Metabolism > Xenobiotics biodegradation and metabolism

[Reactions]
  1-Hydroxymethylnaphthalene => 1-Naphthaldehyde. 1-Hydroxymethylnaphthalene + NAD+ <=> 1-Naphthaldehyde + NADH + H+ (R06917, EC 1.1.1.1). Catalysed by acetaldehyde dehydrogenase / alcohol dehydrogenase: SPD_1834; alcohol dehydrogenase, propanol-preferring: SPD_0265.
  (2-Naphthyl)methanol => 2-Naphthaldehyde. (2-Naphthyl)methanol + NAD+ <=> 2-Naphthaldehyde + NADH + H+ (R06927, EC 1.1.1.1). Catalysed by acetaldehyde dehydrogenase / alcohol dehydrogenase: SPD_1834; alcohol dehydrogenase, propanol-preferring: SPD_0265.
